A KEGG organism pathway
Organism: Sinorhizobium meliloti BL225C (Prokaryotes > Bacteria > Alphaproteobacteria > Sinorhizobium)
Derived from the reference map by orthology, which does not show that the pathway is active here.
Only part of this genome's gene assignments is listed here.

## Reactions
3-Cyano-L-alanine => gamma-Glutamyl-beta-cyanoalanine. 3-Cyano-L-alanine + L-Glutamate <=> gamma-Glutamyl-beta-cyanoalanine + H2O (R03970, EC 2.3.2.2). Catalysed by gamma-glutamyltranspeptidase / glutathione hydrolase: SinmeB_4738.
3-Aminopropiononitrile => gamma-Glutamyl-beta-aminopropiononitrile. 3-Aminopropiononitrile + L-Glutamate <=> gamma-Glutamyl-beta-aminopropiononitrile + H2O (R03971, EC 2.3.2.2). Catalysed by gamma-glutamyltranspeptidase / glutathione hydrolase: SinmeB_4738.
Dhurrin => (S)-4-Hydroxymandelonitrile. Dhurrin + H2O <=> (S)-4-Hydroxymandelonitrile + beta-D-Glucose (R10035, EC 3.2.1.21). Catalysed by beta-glucosidase: SinmeB_2720.
Prunasin => Mandelonitrile. Prunasin + H2O <=> Mandelonitrile + D-Glucose (R02558, EC 3.2.1.21). Catalysed by beta-glucosidase: SinmeB_2720.
Amygdalin => Prunasin. Prunasin + D-Glucose <=> Amygdalin + H2O (R02985, EC 3.2.1.21). Catalysed by beta-glucosidase: SinmeB_2720.
Lotaustralin => (2R)-2-Hydroxy-2-methylbutanenitrile. Lotaustralin + H2O <=> (2R)-2-Hydroxy-2-methylbutanenitrile + beta-D-Glucose (R10039, EC 3.2.1.21). Catalysed by beta-glucosidase: SinmeB_2720.
Linamarin => Acetone cyanohydrin. Linamarin + H2O <=> Acetone cyanohydrin + beta-D-Glucose (R10040, EC 3.2.1.21). Catalysed by beta-glucosidase: SinmeB_2720.

The pathway described above: Cyanoamino acid metabolism - Sinorhizobium meliloti BL225C
KEGG pathway smq00460
Class: Metabolism > Metabolism of other amino acids
